Glycerophospholipid metabolism in Saccharomyces cerevisiae S288C (part 4 of 4)
Subsystem of The Consensus Genome-Scale Metabolic Model of Yeast (saranicolesousa/S4WC), a genome-scale metabolic model of Saccharomyces cerevisiae S288C. It holds 471 reactions and 32 genes.

337. DAG kinase (1-16:0, 2-16:1), ER membrane, EC 2.7.1.174
   H+ + diglyceride (1-16:0, 2-16:1) + CTP -> phosphatidate (1-16:0, 2-16:1) + CDP  (endoplasmic reticulum membrane)
   Genes: DGK1
   Evidence: PMID 22345606
   Note: model.S(1281,1204) curated (PR #222)

338. CDP-diacylglycerol synthase (1-16:0, 2-16:1), ER membrane, EC 2.7.7.41
   H+ + phosphatidate (1-16:0, 2-16:1) + CTP <-> diphosphate + CDP-diacylglycerol (1-16:0, 2-16:1)  (endoplasmic reticulum membrane)
   Genes: CDS1
   Evidence: PMID 22345606

339. PS synthase (1-16:0, 2-16:1), ER membrane, EC 2.7.8.8
   CDP-diacylglycerol (1-16:0, 2-16:1) + L-serine -> 2 H+ + CMP + phosphatidyl-L-serine (1-16:0, 2-16:1)  (endoplasmic reticulum membrane)
   Genes: CHO1
   Evidence: PMID 22345606
   Note: model.S(1281,1138) curated (PR #222)

340. DAG kinase (1-16:1, 2-16:1), ER membrane, EC 2.7.1.174
   H+ + diglyceride (1-16:1, 2-16:1) + CTP -> phosphatidate (1-16:1, 2-16:1) + CDP  (endoplasmic reticulum membrane)
   Genes: DGK1
   Evidence: PMID 22345606
   Note: model.S(1281,1205) curated (PR #222)

341. CDP-diacylglycerol synthase (1-16:1, 2-16:1), ER membrane, EC 2.7.7.41
   H+ + phosphatidate (1-16:1, 2-16:1) + CTP <-> diphosphate + CDP-diacylglycerol (1-16:1, 2-16:1)  (endoplasmic reticulum membrane)
   Genes: CDS1
   Evidence: PMID 22345606

342. PS synthase (1-16:1, 2-16:1), ER membrane, EC 2.7.8.8
   CDP-diacylglycerol (1-16:1, 2-16:1) + L-serine -> 2 H+ + CMP + phosphatidyl-L-serine (1-16:1, 2-16:1)  (endoplasmic reticulum membrane)
   Genes: CHO1
   Evidence: PMID 22345606
   Note: model.S(1281,1139) curated (PR #222)

343. DAG kinase (1-18:0, 2-16:1), ER membrane, EC 2.7.1.174
   H+ + diglyceride (1-18:0, 2-16:1) + CTP -> phosphatidate (1-18:0, 2-16:1) + CDP  (endoplasmic reticulum membrane)
   Genes: DGK1
   Evidence: PMID 22345606
   Note: model.S(1281,1206) curated (PR #222)

344. CDP-diacylglycerol synthase (1-18:0, 2-16:1), ER membrane, EC 2.7.7.41
   H+ + phosphatidate (1-18:0, 2-16:1) + CTP <-> diphosphate + CDP-diacylglycerol (1-18:0, 2-16:1)  (endoplasmic reticulum membrane)
   Genes: CDS1
   Evidence: PMID 22345606

345. PS synthase (1-18:0, 2-16:1), ER membrane, EC 2.7.8.8
   CDP-diacylglycerol (1-18:0, 2-16:1) + L-serine -> 2 H+ + CMP + phosphatidyl-L-serine (1-18:0, 2-16:1)  (endoplasmic reticulum membrane)
   Genes: CHO1
   Evidence: PMID 22345606
   Note: model.S(1281,1140) curated (PR #222)

346. DAG kinase (1-18:1, 2-16:1), ER membrane, EC 2.7.1.174
   H+ + diglyceride (1-18:1, 2-16:1) + CTP -> phosphatidate (1-18:1, 2-16:1) + CDP  (endoplasmic reticulum membrane)
   Genes: DGK1
   Evidence: PMID 22345606
   Note: model.S(1281,1207) curated (PR #222)

347. CDP-diacylglycerol synthase (1-18:1, 2-16:1), ER membrane, EC 2.7.7.41
   H+ + phosphatidate (1-18:1, 2-16:1) + CTP <-> diphosphate + CDP-diacylglycerol (1-18:1, 2-16:1)  (endoplasmic reticulum membrane)
   Genes: CDS1
   Evidence: PMID 22345606

348. PS synthase (1-18:1, 2-16:1), ER membrane, EC 2.7.8.8
   CDP-diacylglycerol (1-18:1, 2-16:1) + L-serine -> 2 H+ + CMP + phosphatidyl-L-serine (1-18:1, 2-16:1)  (endoplasmic reticulum membrane)
   Genes: CHO1
   Evidence: PMID 22345606
   Note: model.S(1281,1141) curated (PR #222)

349. DAG kinase (1-16:0, 2-18:1), ER membrane, EC 2.7.1.174
   H+ + diglyceride (1-16:0, 2-18:1) + CTP -> phosphatidate (1-16:0, 2-18:1) + CDP  (endoplasmic reticulum membrane)
   Genes: DGK1
   Evidence: PMID 22345606
   Note: model.S(1281,1208) curated (PR #222)

350. CDP-diacylglycerol synthase (1-16:0, 2-18:1), ER membrane, EC 2.7.7.41
   H+ + phosphatidate (1-16:0, 2-18:1) + CTP <-> diphosphate + CDP-diacylglycerol (1-16:0, 2-18:1)  (endoplasmic reticulum membrane)
   Genes: CDS1
   Evidence: PMID 22345606

351. PS synthase (1-16:0, 2-18:1), ER membrane, EC 2.7.8.8
   CDP-diacylglycerol (1-16:0, 2-18:1) + L-serine -> 2 H+ + CMP + phosphatidyl-L-serine (1-16:0, 2-18:1)  (endoplasmic reticulum membrane)
   Genes: CHO1
   Evidence: PMID 22345606
   Note: model.S(1281,1142) curated (PR #222)

352. DAG kinase (1-16:1, 2-18:1), ER membrane, EC 2.7.1.174
   H+ + diglyceride (1-16:1, 2-18:1) + CTP -> phosphatidate (1-16:1, 2-18:1) + CDP  (endoplasmic reticulum membrane)
   Genes: DGK1
   Evidence: PMID 22345606
   Note: model.S(1281,1209) curated (PR #222)

353. CDP-diacylglycerol synthase (1-16:1, 2-18:1), ER membrane, EC 2.7.7.41
   H+ + phosphatidate (1-16:1, 2-18:1) + CTP <-> diphosphate + CDP-diacylglycerol (1-16:1, 2-18:1)  (endoplasmic reticulum membrane)
   Genes: CDS1
   Evidence: PMID 22345606

354. PS synthase (1-16:1, 2-18:1), ER membrane, EC 2.7.8.8
   CDP-diacylglycerol (1-16:1, 2-18:1) + L-serine -> 2 H+ + CMP + phosphatidyl-L-serine (1-16:1, 2-18:1)  (endoplasmic reticulum membrane)
   Genes: CHO1
   Evidence: PMID 22345606
   Note: model.S(1281,1143) curated (PR #222)

355. DAG kinase (1-18:0, 2-18:1), ER membrane, EC 2.7.1.174
   H+ + diglyceride (1-18:0, 2-18:1) + CTP -> phosphatidate (1-18:0, 2-18:1) + CDP  (endoplasmic reticulum membrane)
   Genes: DGK1
   Evidence: PMID 22345606
   Note: model.S(1281,1210) curated (PR #222)

356. CDP-diacylglycerol synthase (1-18:0, 2-18:1), ER membrane, EC 2.7.7.41
   H+ + phosphatidate (1-18:0, 2-18:1) + CTP <-> diphosphate + CDP-diacylglycerol (1-18:0, 2-18:1)  (endoplasmic reticulum membrane)
   Genes: CDS1
   Evidence: PMID 22345606

357. PS synthase (1-18:0, 2-18:1), ER membrane, EC 2.7.8.8
   CDP-diacylglycerol (1-18:0, 2-18:1) + L-serine -> 2 H+ + CMP + phosphatidyl-L-serine (1-18:0, 2-18:1)  (endoplasmic reticulum membrane)
   Genes: CHO1
   Evidence: PMID 22345606
   Note: model.S(1281,1144) curated (PR #222)

358. DAG kinase (1-18:1, 2-18:1), ER membrane, EC 2.7.1.174
   H+ + diglyceride (1-18:1, 2-18:1) + CTP -> phosphatidate (1-18:1, 2-18:1) + CDP  (endoplasmic reticulum membrane)
   Genes: DGK1
   Evidence: PMID 22345606
   Note: model.S(1281,1211) curated (PR #222)

359. CDP-diacylglycerol synthase (1-18:1, 2-18:1), ER membrane, EC 2.7.7.41
   H+ + phosphatidate (1-18:1, 2-18:1) + CTP <-> diphosphate + CDP-diacylglycerol (1-18:1, 2-18:1)  (endoplasmic reticulum membrane)
   Genes: CDS1
   Evidence: PMID 22345606

360. PS synthase (1-18:1, 2-18:1), ER membrane, EC 2.7.8.8
   CDP-diacylglycerol (1-18:1, 2-18:1) + L-serine -> 2 H+ + CMP + phosphatidyl-L-serine (1-18:1, 2-18:1)  (endoplasmic reticulum membrane)
   Genes: CHO1
   Evidence: PMID 22345606
   Note: model.S(1281,1145) curated (PR #222)

361. ethanolaminephosphotransferase (1-16:0, 2-16:1), ER membrane, EC 2.7.8.1, 2.7.8.2
   diglyceride (1-16:0, 2-16:1) + CDP-ethanolamine -> H+ + CMP + phosphatidylethanolamine (1-16:0, 2-16:1)  (endoplasmic reticulum membrane)
   Genes: EPT1
   Evidence: PMID 22345606

362. PE methyltransferase (1-16:0, 2-16:1), ER membrane, EC 2.1.1.17, 2.1.1.71
   phosphatidylethanolamine (1-16:0, 2-16:1) + S-adenosyl-L-methionine -> H+ + S-adenosyl-L-homocysteine + phosphatidyl-N-methylethanolamine (1-16:0, 2-16:1)  (endoplasmic reticulum membrane)
   Genes: CHO2
   Evidence: PMID 22345606

363. phosphatidyl-N-methylethanolamine methyltransferase (1-16:0, 2-16:1), ER membrane, EC 2.1.1.17, 2.1.1.71
   S-adenosyl-L-methionine + phosphatidyl-N-methylethanolamine (1-16:0, 2-16:1) -> H+ + S-adenosyl-L-homocysteine + phosphatidyl-N,N-dimethylethanolamine (1-16:0, 2-16:1)  (endoplasmic reticulum membrane)
   Genes: OPI3
   Evidence: PMID 22345606

364. phosphatidyl-N,N-dimethylethanolamine methyltransferase (1-16:0, 2-16:1), ER membrane, EC 2.1.1.17, 2.1.1.71
   S-adenosyl-L-methionine + phosphatidyl-N,N-dimethylethanolamine (1-16:0, 2-16:1) -> H+ + S-adenosyl-L-homocysteine + phosphatidylcholine (1-16:0, 2-16:1)  (endoplasmic reticulum membrane)
   Genes: OPI3
   Evidence: PMID 22345606

365. PC phospholipase B (1-16:0, 2-16:1), ER membrane, EC 3.1.1.5
   H2O + phosphatidylcholine (1-16:0, 2-16:1) -> H+ + palmitoleate + 1-acylglycerophosphocholine (16:0)  (endoplasmic reticulum membrane)
   Genes: NTE1
   Evidence: PMID 22345606

366. LPC phospholipase B (16:0), ER membrane, EC 3.1.1.5
   H2O + 1-acylglycerophosphocholine (16:0) -> H+ + palmitate + sn-glycero-3-phosphocholine  (endoplasmic reticulum membrane)
   Genes: NTE1
   Evidence: PMID 22345606

367. ethanolaminephosphotransferase (1-16:1, 2-16:1), ER membrane, EC 2.7.8.1, 2.7.8.2
   diglyceride (1-16:1, 2-16:1) + CDP-ethanolamine -> H+ + CMP + phosphatidylethanolamine (1-16:1, 2-16:1)  (endoplasmic reticulum membrane)
   Genes: EPT1
   Evidence: PMID 22345606

368. PE methyltransferase (1-16:1, 2-16:1), ER membrane, EC 2.1.1.17, 2.1.1.71
   S-adenosyl-L-methionine + phosphatidylethanolamine (1-16:1, 2-16:1) -> H+ + S-adenosyl-L-homocysteine + phosphatidyl-N-methylethanolamine (1-16:1, 2-16:1)  (endoplasmic reticulum membrane)
   Genes: CHO2
   Evidence: PMID 22345606

369. phosphatidyl-N-methylethanolamine methyltransferase (1-16:1, 2-16:1), ER membrane, EC 2.1.1.17, 2.1.1.71
   S-adenosyl-L-methionine + phosphatidyl-N-methylethanolamine (1-16:1, 2-16:1) -> H+ + S-adenosyl-L-homocysteine + phosphatidyl-N,N-dimethylethanolamine (1-16:1, 2-16:1)  (endoplasmic reticulum membrane)
   Genes: OPI3
   Evidence: PMID 22345606

370. phosphatidyl-N,N-dimethylethanolamine methyltransferase (1-16:1, 2-16:1), ER membrane, EC 2.1.1.17, 2.1.1.71
   S-adenosyl-L-methionine + phosphatidyl-N,N-dimethylethanolamine (1-16:1, 2-16:1) -> H+ + S-adenosyl-L-homocysteine + phosphatidylcholine (1-16:1, 2-16:1)  (endoplasmic reticulum membrane)
   Genes: OPI3
   Evidence: PMID 22345606

371. PC phospholipase B (1-16:1, 2-16:1), ER membrane, EC 3.1.1.5
   H2O + phosphatidylcholine (1-16:1, 2-16:1) -> H+ + palmitoleate + 1-acylglycerophosphocholine (16:1)  (endoplasmic reticulum membrane)
   Genes: NTE1
   Evidence: PMID 22345606

372. LPC phospholipase B (16:1), ER membrane, EC 3.1.1.5
   H2O + 1-acylglycerophosphocholine (16:1) -> H+ + palmitoleate + sn-glycero-3-phosphocholine  (endoplasmic reticulum membrane)
   Genes: NTE1
   Evidence: PMID 22345606

373. ethanolaminephosphotransferase (1-18:0, 2-16:1), ER membrane, EC 2.7.8.1, 2.7.8.2
   diglyceride (1-18:0, 2-16:1) + CDP-ethanolamine -> H+ + CMP + phosphatidylethanolamine (1-18:0, 2-16:1)  (endoplasmic reticulum membrane)
   Genes: EPT1
   Evidence: PMID 22345606

374. PE methyltransferase (1-18:0, 2-16:1), ER membrane, EC 2.1.1.17, 2.1.1.71
   S-adenosyl-L-methionine + phosphatidylethanolamine (1-18:0, 2-16:1) -> H+ + S-adenosyl-L-homocysteine + phosphatidyl-N-methylethanolamine (1-18:0, 2-16:1)  (endoplasmic reticulum membrane)
   Genes: CHO2
   Evidence: PMID 22345606

375. phosphatidyl-N-methylethanolamine methyltransferase (1-18:0, 2-16:1), ER membrane, EC 2.1.1.17, 2.1.1.71
   S-adenosyl-L-methionine + phosphatidyl-N-methylethanolamine (1-18:0, 2-16:1) -> H+ + S-adenosyl-L-homocysteine + phosphatidyl-N,N-dimethylethanolamine (1-18:0, 2-16:1)  (endoplasmic reticulum membrane)
   Genes: OPI3
   Evidence: PMID 22345606

376. phosphatidyl-N,N-dimethylethanolamine methyltransferase (1-18:0, 2-16:1), ER membrane, EC 2.1.1.17, 2.1.1.71
   S-adenosyl-L-methionine + phosphatidyl-N,N-dimethylethanolamine (1-18:0, 2-16:1) -> H+ + S-adenosyl-L-homocysteine + phosphatidylcholine (1-18:0, 2-16:1)  (endoplasmic reticulum membrane)
   Genes: OPI3
   Evidence: PMID 22345606

377. PC phospholipase B (1-18:0, 2-16:1), ER membrane, EC 3.1.1.5
   H2O + phosphatidylcholine (1-18:0, 2-16:1) -> H+ + palmitoleate + 1-acylglycerophosphocholine (18:0)  (endoplasmic reticulum membrane)
   Genes: NTE1
   Evidence: PMID 22345606

378. LPC phospholipase B (18:0), ER membrane, EC 3.1.1.5
   H2O + 1-acylglycerophosphocholine (18:0) -> H+ + stearate + sn-glycero-3-phosphocholine  (endoplasmic reticulum membrane)
   Genes: NTE1
   Evidence: PMID 22345606

379. ethanolaminephosphotransferase (1-18:1, 2-16:1), ER membrane, EC 2.7.8.1, 2.7.8.2
   diglyceride (1-18:1, 2-16:1) + CDP-ethanolamine -> H+ + CMP + phosphatidylethanolamine (1-18:1, 2-16:1)  (endoplasmic reticulum membrane)
   Genes: EPT1
   Evidence: PMID 22345606

380. PE methyltransferase (1-18:1, 2-16:1), ER membrane, EC 2.1.1.17, 2.1.1.71
   S-adenosyl-L-methionine + phosphatidylethanolamine (1-18:1, 2-16:1) -> H+ + S-adenosyl-L-homocysteine + phosphatidyl-N-methylethanolamine (1-18:1, 2-16:1)  (endoplasmic reticulum membrane)
   Genes: CHO2
   Evidence: PMID 22345606

381. phosphatidyl-N-methylethanolamine methyltransferase (1-18:1, 2-16:1), ER membrane, EC 2.1.1.17, 2.1.1.71
   S-adenosyl-L-methionine + phosphatidyl-N-methylethanolamine (1-18:1, 2-16:1) -> H+ + S-adenosyl-L-homocysteine + phosphatidyl-N,N-dimethylethanolamine (1-18:1, 2-16:1)  (endoplasmic reticulum membrane)
   Genes: OPI3
   Evidence: PMID 22345606

382. phosphatidyl-N,N-dimethylethanolamine methyltransferase (1-18:1, 2-16:1), ER membrane, EC 2.1.1.17, 2.1.1.71
   S-adenosyl-L-methionine + phosphatidyl-N,N-dimethylethanolamine (1-18:1, 2-16:1) -> H+ + S-adenosyl-L-homocysteine + phosphatidylcholine (1-18:1, 2-16:1)  (endoplasmic reticulum membrane)
   Genes: OPI3
   Evidence: PMID 22345606

383. PC phospholipase B (1-18:1, 2-16:1), ER membrane, EC 3.1.1.5
   H2O + phosphatidylcholine (1-18:1, 2-16:1) -> H+ + palmitoleate + 1-acylglycerophosphocholine (18:1)  (endoplasmic reticulum membrane)
   Genes: NTE1
   Evidence: PMID 22345606

384. LPC phospholipase B (18:1), ER membrane, EC 3.1.1.5
   H2O + 1-acylglycerophosphocholine (18:1) -> H+ + oleate + sn-glycero-3-phosphocholine  (endoplasmic reticulum membrane)
   Genes: NTE1
   Evidence: PMID 22345606

385. ethanolaminephosphotransferase (1-16:0, 2-18:1), ER membrane, EC 2.7.8.1, 2.7.8.2
   diglyceride (1-16:0, 2-18:1) + CDP-ethanolamine -> H+ + CMP + phosphatidylethanolamine (1-16:0, 2-18:1)  (endoplasmic reticulum membrane)
   Genes: EPT1
   Evidence: PMID 22345606

386. PE methyltransferase (1-16:0, 2-18:1), ER membrane, EC 2.1.1.17, 2.1.1.71
   S-adenosyl-L-methionine + phosphatidylethanolamine (1-16:0, 2-18:1) -> H+ + S-adenosyl-L-homocysteine + phosphatidyl-N-methylethanolamine (1-16:0, 2-18:1)  (endoplasmic reticulum membrane)
   Genes: CHO2
   Evidence: PMID 22345606

387. phosphatidyl-N-methylethanolamine methyltransferase (1-16:0, 2-18:1), ER membrane, EC 2.1.1.17, 2.1.1.71
   S-adenosyl-L-methionine + phosphatidyl-N-methylethanolamine (1-16:0, 2-18:1) -> H+ + S-adenosyl-L-homocysteine + phosphatidyl-N,N-dimethylethanolamine (1-16:0, 2-18:1)  (endoplasmic reticulum membrane)
   Genes: OPI3
   Evidence: PMID 22345606

388. phosphatidyl-N,N-dimethylethanolamine methyltransferase (1-16:0, 2-18:1), ER membrane, EC 2.1.1.17, 2.1.1.71
   S-adenosyl-L-methionine + phosphatidyl-N,N-dimethylethanolamine (1-16:0, 2-18:1) -> H+ + S-adenosyl-L-homocysteine + phosphatidylcholine (1-16:0, 2-18:1)  (endoplasmic reticulum membrane)
   Genes: OPI3
   Evidence: PMID 22345606

389. PC phospholipase B (1-16:0, 2-18:1), ER membrane, EC 3.1.1.5
   H2O + phosphatidylcholine (1-16:0, 2-18:1) -> H+ + oleate + 1-acylglycerophosphocholine (16:0)  (endoplasmic reticulum membrane)
   Genes: NTE1
   Evidence: PMID 22345606

390. ethanolaminephosphotransferase (1-16:1, 2-18:1), ER membrane, EC 2.7.8.1, 2.7.8.2
   diglyceride (1-16:1, 2-18:1) + CDP-ethanolamine -> H+ + CMP + phosphatidylethanolamine (1-16:1, 2-18:1)  (endoplasmic reticulum membrane)
   Genes: EPT1
   Evidence: PMID 22345606

391. PE methyltransferase (1-16:1, 2-18:1), ER membrane, EC 2.1.1.17, 2.1.1.71
   S-adenosyl-L-methionine + phosphatidylethanolamine (1-16:1, 2-18:1) -> H+ + S-adenosyl-L-homocysteine + phosphatidyl-N-methylethanolamine (1-16:1, 2-18:1)  (endoplasmic reticulum membrane)
   Genes: CHO2
   Evidence: PMID 22345606

392. phosphatidyl-N-methylethanolamine methyltransferase (1-16:1, 2-18:1), ER membrane, EC 2.1.1.17, 2.1.1.71
   S-adenosyl-L-methionine + phosphatidyl-N-methylethanolamine (1-16:1, 2-18:1) -> H+ + S-adenosyl-L-homocysteine + phosphatidyl-N,N-dimethylethanolamine (1-16:1, 2-18:1)  (endoplasmic reticulum membrane)
   Genes: OPI3
   Evidence: PMID 22345606

393. phosphatidyl-N,N-dimethylethanolamine methyltransferase (1-16:1, 2-18:1), ER membrane, EC 2.1.1.17, 2.1.1.71
   S-adenosyl-L-methionine + phosphatidyl-N,N-dimethylethanolamine (1-16:1, 2-18:1) -> H+ + S-adenosyl-L-homocysteine + phosphatidylcholine (1-16:1, 2-18:1)  (endoplasmic reticulum membrane)
   Genes: OPI3
   Evidence: PMID 22345606

394. PC phospholipase B (1-16:1, 2-18:1), ER membrane, EC 3.1.1.5
   H2O + phosphatidylcholine (1-16:1, 2-18:1) -> H+ + oleate + 1-acylglycerophosphocholine (16:1)  (endoplasmic reticulum membrane)
   Genes: NTE1
   Evidence: PMID 22345606

395. ethanolaminephosphotransferase (1-18:0, 2-18:1), ER membrane, EC 2.7.8.1, 2.7.8.2
   diglyceride (1-18:0, 2-18:1) + CDP-ethanolamine -> H+ + CMP + phosphatidylethanolamine (1-18:0, 2-18:1)  (endoplasmic reticulum membrane)
   Genes: EPT1
   Evidence: PMID 22345606

396. PE methyltransferase (1-18:0, 2-18:1), ER membrane, EC 2.1.1.17, 2.1.1.71
   S-adenosyl-L-methionine + phosphatidylethanolamine (1-18:0, 2-18:1) -> H+ + S-adenosyl-L-homocysteine + phosphatidyl-N-methylethanolamine (1-18:0, 2-18:1)  (endoplasmic reticulum membrane)
   Genes: CHO2
   Evidence: PMID 22345606

397. phosphatidyl-N-methylethanolamine methyltransferase (1-18:0, 2-18:1), ER membrane, EC 2.1.1.17, 2.1.1.71
   S-adenosyl-L-methionine + phosphatidyl-N-methylethanolamine (1-18:0, 2-18:1) -> H+ + S-adenosyl-L-homocysteine + phosphatidyl-N,N-dimethylethanolamine (1-18:0, 2-18:1)  (endoplasmic reticulum membrane)
   Genes: OPI3
   Evidence: PMID 22345606

398. phosphatidyl-N,N-dimethylethanolamine methyltransferase (1-18:0, 2-18:1), ER membrane, EC 2.1.1.17, 2.1.1.71
   S-adenosyl-L-methionine + phosphatidyl-N,N-dimethylethanolamine (1-18:0, 2-18:1) -> H+ + S-adenosyl-L-homocysteine + phosphatidylcholine (1-18:0, 2-18:1)  (endoplasmic reticulum membrane)
   Genes: OPI3
   Evidence: PMID 22345606

399. PC phospholipase B (1-18:0, 2-18:1), ER membrane, EC 3.1.1.5
   H2O + phosphatidylcholine (1-18:0, 2-18:1) -> H+ + oleate + 1-acylglycerophosphocholine (18:0)  (endoplasmic reticulum membrane)
   Genes: NTE1
   Evidence: PMID 22345606

400. ethanolaminephosphotransferase (1-18:1, 2-18:1), ER membrane, EC 2.7.8.1, 2.7.8.2
   diglyceride (1-18:1, 2-18:1) + CDP-ethanolamine -> H+ + CMP + phosphatidylethanolamine (1-18:1, 2-18:1)  (endoplasmic reticulum membrane)
   Genes: EPT1
   Evidence: PMID 22345606

401. PE methyltransferase (1-18:1, 2-18:1), ER membrane, EC 2.1.1.17, 2.1.1.71
   S-adenosyl-L-methionine + phosphatidylethanolamine (1-18:1, 2-18:1) -> H+ + S-adenosyl-L-homocysteine + phosphatidyl-N-methylethanolamine (1-18:1, 2-18:1)  (endoplasmic reticulum membrane)
   Genes: CHO2
   Evidence: PMID 22345606

402. phosphatidyl-N-methylethanolamine methyltransferase (1-18:1, 2-18:1), ER membrane, EC 2.1.1.17, 2.1.1.71
   S-adenosyl-L-methionine + phosphatidyl-N-methylethanolamine (1-18:1, 2-18:1) -> H+ + S-adenosyl-L-homocysteine + phosphatidyl-N,N-dimethylethanolamine (1-18:1, 2-18:1)  (endoplasmic reticulum membrane)
   Genes: OPI3
   Evidence: PMID 22345606

403. phosphatidyl-N,N-dimethylethanolamine methyltransferase (1-18:1, 2-18:1), ER membrane, EC 2.1.1.17, 2.1.1.71
   S-adenosyl-L-methionine + phosphatidyl-N,N-dimethylethanolamine (1-18:1, 2-18:1) -> H+ + S-adenosyl-L-homocysteine + phosphatidylcholine (1-18:1, 2-18:1)  (endoplasmic reticulum membrane)
   Genes: OPI3
   Evidence: PMID 22345606

404. PC phospholipase B (1-18:1, 2-18:1), ER membrane, EC 3.1.1.5
   H2O + phosphatidylcholine (1-18:1, 2-18:1) -> H+ + oleate + 1-acylglycerophosphocholine (18:1)  (endoplasmic reticulum membrane)
   Genes: NTE1
   Evidence: PMID 22345606

405. cholinephosphotransferase (1-16:0, 2-16:1), ER membrane, EC 2.7.8.1, 2.7.8.2
   diglyceride (1-16:0, 2-16:1) + CDP-choline -> H+ + CMP + phosphatidylcholine (1-16:0, 2-16:1)  (endoplasmic reticulum membrane)
   Genes: EPT1 or CPT1
   Evidence: PMID 22345606

406. cholinephosphotransferase (1-16:1, 2-16:1), ER membrane, EC 2.7.8.1, 2.7.8.2
   diglyceride (1-16:1, 2-16:1) + CDP-choline -> H+ + CMP + phosphatidylcholine (1-16:1, 2-16:1)  (endoplasmic reticulum membrane)
   Genes: EPT1 or CPT1
   Evidence: PMID 22345606

407. cholinephosphotransferase (1-18:0, 2-16:1), ER membrane, EC 2.7.8.1, 2.7.8.2
   diglyceride (1-18:0, 2-16:1) + CDP-choline -> H+ + CMP + phosphatidylcholine (1-18:0, 2-16:1)  (endoplasmic reticulum membrane)
   Genes: EPT1 or CPT1
   Evidence: PMID 22345606

408. cholinephosphotransferase (1-18:1, 2-16:1), ER membrane, EC 2.7.8.1, 2.7.8.2
   diglyceride (1-18:1, 2-16:1) + CDP-choline -> H+ + CMP + phosphatidylcholine (1-18:1, 2-16:1)  (endoplasmic reticulum membrane)
   Genes: EPT1 or CPT1
   Evidence: PMID 22345606

409. cholinephosphotransferase (1-16:0, 2-18:1), ER membrane, EC 2.7.8.1, 2.7.8.2
   diglyceride (1-16:0, 2-18:1) + CDP-choline -> H+ + CMP + phosphatidylcholine (1-16:0, 2-18:1)  (endoplasmic reticulum membrane)
   Genes: EPT1 or CPT1
   Evidence: PMID 22345606

410. cholinephosphotransferase (1-16:1, 2-18:1), ER membrane, EC 2.7.8.1, 2.7.8.2
   diglyceride (1-16:1, 2-18:1) + CDP-choline -> H+ + CMP + phosphatidylcholine (1-16:1, 2-18:1)  (endoplasmic reticulum membrane)
   Genes: EPT1 or CPT1
   Evidence: PMID 22345606

411. cholinephosphotransferase (1-18:0, 2-18:1), ER membrane, EC 2.7.8.1, 2.7.8.2
   diglyceride (1-18:0, 2-18:1) + CDP-choline -> H+ + CMP + phosphatidylcholine (1-18:0, 2-18:1)  (endoplasmic reticulum membrane)
   Genes: EPT1 or CPT1
   Evidence: PMID 22345606

412. cholinephosphotransferase (1-18:1, 2-18:1), ER membrane, EC 2.7.8.1, 2.7.8.2
   diglyceride (1-18:1, 2-18:1) + CDP-choline -> H+ + CMP + phosphatidylcholine (1-18:1, 2-18:1)  (endoplasmic reticulum membrane)
   Genes: EPT1 or CPT1
   Evidence: PMID 22345606

413. PC phospholipase B (1-16:0, 2-16:1), cell envelope, EC 3.1.1.5
   phosphatidylcholine (1-16:0, 2-16:1) + H2O -> H+ + 1-acylglycerophosphocholine (16:0) + palmitoleate  (cell envelope)
   Genes: PLB1
   Evidence: PMID 22345606

414. LPC phospholipase B (16:0), cell envelope, EC 3.1.1.5
   H2O + 1-acylglycerophosphocholine (16:0) -> H+ + sn-glycero-3-phosphocholine + palmitate  (cell envelope)
   Genes: PLB1
   Evidence: PMID 22345606

415. PC phospholipase B (1-16:1, 2-16:1), cell envelope, EC 3.1.1.5
   H2O + phosphatidylcholine (1-16:1, 2-16:1) -> H+ + palmitoleate + 1-acylglycerophosphocholine (16:1)  (cell envelope)
   Genes: PLB1
   Evidence: PMID 22345606

416. LPC phospholipase B (16:1), cell envelope, EC 3.1.1.5
   H2O + 1-acylglycerophosphocholine (16:1) -> H+ + sn-glycero-3-phosphocholine + palmitoleate  (cell envelope)
   Genes: PLB1
   Evidence: PMID 22345606

417. PC phospholipase B (1-18:0, 2-16:1), cell envelope, EC 3.1.1.5
   H2O + phosphatidylcholine (1-18:0, 2-16:1) -> H+ + palmitoleate + 1-acylglycerophosphocholine (18:0)  (cell envelope)
   Genes: PLB1
   Evidence: PMID 22345606

418. LPC phospholipase B (18:0), cell envelope, EC 3.1.1.5
   H2O + 1-acylglycerophosphocholine (18:0) -> H+ + sn-glycero-3-phosphocholine + stearate  (cell envelope)
   Genes: PLB1
   Evidence: PMID 22345606

419. PC phospholipase B (1-18:1, 2-16:1), cell envelope, EC 3.1.1.5
   H2O + phosphatidylcholine (1-18:1, 2-16:1) -> H+ + palmitoleate + 1-acylglycerophosphocholine (18:1)  (cell envelope)
   Genes: PLB1
   Evidence: PMID 22345606

420. LPC phospholipase B (18:1), cell envelope, EC 3.1.1.5
   H2O + 1-acylglycerophosphocholine (18:1) -> H+ + sn-glycero-3-phosphocholine + oleate  (cell envelope)
   Genes: PLB1
   Evidence: PMID 22345606

421. PC phospholipase B (1-16:0, 2-18:1), cell envelope, EC 3.1.1.5
   H2O + phosphatidylcholine (1-16:0, 2-18:1) -> H+ + 1-acylglycerophosphocholine (16:0) + oleate  (cell envelope)
   Genes: PLB1
   Evidence: PMID 22345606

422. PC phospholipase B (1-16:1, 2-18:1), cell envelope, EC 3.1.1.5
   H2O + phosphatidylcholine (1-16:1, 2-18:1) -> H+ + 1-acylglycerophosphocholine (16:1) + oleate  (cell envelope)
   Genes: PLB1
   Evidence: PMID 22345606

423. PC phospholipase B (1-18:0, 2-18:1), cell envelope, EC 3.1.1.5
   H2O + phosphatidylcholine (1-18:0, 2-18:1) -> H+ + 1-acylglycerophosphocholine (18:0) + oleate  (cell envelope)
   Genes: PLB1
   Evidence: PMID 22345606

424. PC phospholipase B (1-18:1, 2-18:1), cell envelope, EC 3.1.1.5
   H2O + phosphatidylcholine (1-18:1, 2-18:1) -> H+ + 1-acylglycerophosphocholine (18:1) + oleate  (cell envelope)
   Genes: PLB1
   Evidence: PMID 22345606

425. PE phospholipase B (1-16:0, 2-16:1), cell envelope, EC 3.1.1.5
   H2O + phosphatidylethanolamine (1-16:0, 2-16:1) -> H+ + palmitoleate + 1-acylglycerophosphoethanolamine (16:0)  (cell envelope)
   Genes: PLB2 or PLB1
   Evidence: PMID 22345606

426. LPE phospholipase B (16:0), cell envelope, EC 3.1.1.5
   H2O + 1-acylglycerophosphoethanolamine (16:0) -> H+ + palmitate + sn-glycero-3-phosphoethanolamine  (cell envelope)
   Genes: PLB2 or PLB1
   Evidence: PMID 22345606

427. PE phospholipase B (1-16:1, 2-16:1), cell envelope, EC 3.1.1.5
   H2O + phosphatidylethanolamine (1-16:1, 2-16:1) -> H+ + palmitoleate + 1-acylglycerophosphoethanolamine (16:1)  (cell envelope)
   Genes: PLB2 or PLB1
   Evidence: PMID 22345606

428. LPE phospholipase B (16:1), cell envelope, EC 3.1.1.5
   H2O + 1-acylglycerophosphoethanolamine (16:1) -> H+ + palmitoleate + sn-glycero-3-phosphoethanolamine  (cell envelope)
   Genes: PLB2 or PLB1
   Evidence: PMID 22345606

429. PE phospholipase B (1-18:0, 2-16:1), cell envelope, EC 3.1.1.5
   H2O + phosphatidylethanolamine (1-18:0, 2-16:1) -> H+ + palmitoleate + 1-acylglycerophosphoethanolamine (18:0)  (cell envelope)
   Genes: PLB2 or PLB1
   Evidence: PMID 22345606

430. LPE phospholipase B (18:0), cell envelope, EC 3.1.1.5
   H2O + 1-acylglycerophosphoethanolamine (18:0) -> H+ + stearate + sn-glycero-3-phosphoethanolamine  (cell envelope)
   Genes: PLB2 or PLB1
   Evidence: PMID 22345606

431. PE phospholipase B (1-18:1, 2-16:1), cell envelope, EC 3.1.1.5
   H2O + phosphatidylethanolamine (1-18:1, 2-16:1) -> H+ + palmitoleate + 1-acylglycerophosphoethanolamine (18:1)  (cell envelope)
   Genes: PLB2 or PLB1
   Evidence: PMID 22345606

432. LPE phospholipase B (18:1), cell envelope, EC 3.1.1.5
   H2O + 1-acylglycerophosphoethanolamine (18:1) -> H+ + oleate + sn-glycero-3-phosphoethanolamine  (cell envelope)
   Genes: PLB2 or PLB1
   Evidence: PMID 22345606

433. PE phospholipase B (1-16:0, 2-18:1), cell envelope, EC 3.1.1.5
   H2O + phosphatidylethanolamine (1-16:0, 2-18:1) -> H+ + oleate + 1-acylglycerophosphoethanolamine (16:0)  (cell envelope)
   Genes: PLB2 or PLB1
   Evidence: PMID 22345606

434. PE phospholipase B (1-16:1, 2-18:1), cell envelope, EC 3.1.1.5
   H2O + phosphatidylethanolamine (1-16:1, 2-18:1) -> H+ + oleate + 1-acylglycerophosphoethanolamine (16:1)  (cell envelope)
   Genes: PLB2 or PLB1
   Evidence: PMID 22345606

435. PE phospholipase B (1-18:0, 2-18:1), cell envelope, EC 3.1.1.5
   H2O + phosphatidylethanolamine (1-18:0, 2-18:1) -> H+ + oleate + 1-acylglycerophosphoethanolamine (18:0)  (cell envelope)
   Genes: PLB2 or PLB1
   Evidence: PMID 22345606

436. PE phospholipase B (1-18:1, 2-18:1), cell envelope, EC 3.1.1.5
   H2O + phosphatidylethanolamine (1-18:1, 2-18:1) -> H+ + oleate + 1-acylglycerophosphoethanolamine (18:1)  (cell envelope)
   Genes: PLB2 or PLB1
   Evidence: PMID 22345606

437. PS phospholipase B (1-16:0, 2-16:1), cell envelope, EC 3.1.1.5
   H2O + phosphatidyl-L-serine (1-16:0, 2-16:1) -> H+ + palmitoleate + 1-acylglycerophosphoserine (16:0)  (cell envelope)
   Genes: PLB2 or PLB3
   Evidence: PMID 22345606

438. LPS phospholipase B (16:0), cell envelope, EC 3.1.1.5
   H2O + 1-acylglycerophosphoserine (16:0) -> H+ + palmitate + sn-glycero-3-phosphoserine  (cell envelope)
   Genes: PLB2 or PLB3
   Evidence: PMID 22345606

439. PS phospholipase B (1-16:1, 2-16:1), cell envelope, EC 3.1.1.5
   H2O + phosphatidyl-L-serine (1-16:1, 2-16:1) -> H+ + palmitoleate + 1-acylglycerophosphoserine (16:1)  (cell envelope)
   Genes: PLB2 or PLB3
   Evidence: PMID 22345606

440. LPS phospholipase B (16:1), cell envelope, EC 3.1.1.5
   H2O + 1-acylglycerophosphoserine (16:1) -> H+ + palmitoleate + sn-glycero-3-phosphoserine  (cell envelope)
   Genes: PLB2 or PLB3
   Evidence: PMID 22345606

441. PS phospholipase B (1-18:0, 2-16:1), cell envelope, EC 3.1.1.5
   H2O + phosphatidyl-L-serine (1-18:0, 2-16:1) -> H+ + palmitoleate + 1-acylglycerophosphoserine (18:0)  (cell envelope)
   Genes: PLB2 or PLB3
   Evidence: PMID 22345606

442. LPS phospholipase B (18:0), cell envelope, EC 3.1.1.5
   H2O + 1-acylglycerophosphoserine (18:0) -> H+ + stearate + sn-glycero-3-phosphoserine  (cell envelope)
   Genes: PLB2 or PLB3
   Evidence: PMID 22345606

443. PS phospholipase B (1-18:1, 2-16:1), cell envelope, EC 3.1.1.5
   H2O + phosphatidyl-L-serine (1-18:1, 2-16:1) -> H+ + palmitoleate + 1-acylglycerophosphoserine (18:1)  (cell envelope)
   Genes: PLB2 or PLB3
   Evidence: PMID 22345606

444. LPS phospholipase B (18:1), cell envelope, EC 3.1.1.5
   H2O + 1-acylglycerophosphoserine (18:1) -> H+ + oleate + sn-glycero-3-phosphoserine  (cell envelope)
   Genes: PLB2 or PLB3
   Evidence: PMID 22345606

445. PS phospholipase B (1-16:0, 2-18:1), cell envelope, EC 3.1.1.5
   H2O + phosphatidyl-L-serine (1-16:0, 2-18:1) -> H+ + oleate + 1-acylglycerophosphoserine (16:0)  (cell envelope)
   Genes: PLB2 or PLB3
   Evidence: PMID 22345606

446. PS phospholipase B (1-16:1, 2-18:1), cell envelope, EC 3.1.1.5
   H2O + phosphatidyl-L-serine (1-16:1, 2-18:1) -> H+ + oleate + 1-acylglycerophosphoserine (16:1)  (cell envelope)
   Genes: PLB2 or PLB3
   Evidence: PMID 22345606

447. PS phospholipase B (1-18:0, 2-18:1), cell envelope, EC 3.1.1.5
   H2O + phosphatidyl-L-serine (1-18:0, 2-18:1) -> H+ + oleate + 1-acylglycerophosphoserine (18:0)  (cell envelope)
   Genes: PLB2 or PLB3
   Evidence: PMID 22345606

448. PS phospholipase B (1-18:1, 2-18:1), cell envelope, EC 3.1.1.5
   H2O + phosphatidyl-L-serine (1-18:1, 2-18:1) -> H+ + oleate + 1-acylglycerophosphoserine (18:1)  (cell envelope)
   Genes: PLB2 or PLB3
   Evidence: PMID 22345606

449. PI phospholipase B (1-16:0, 2-16:1), cell envelope, EC 3.1.1.5
   1-phosphatidyl-1D-myo-inositol (1-16:0, 2-16:1) + H2O -> H+ + palmitoleate + 1-acylglycerophosphoinositol (16:0)  (cell envelope)
   Genes: PLB3
   Evidence: PMID 22345606

450. LPI phospholipase B (16:0), cell envelope, EC 3.1.1.5
   H2O + 1-acylglycerophosphoinositol (16:0) -> 2 H+ + palmitate + 1-(sn-glycero-3-phospho)-1D-myo-inositol  (cell envelope)
   Genes: PLB3
   Evidence: PMID 22345606
   Note: model.S(600,1752) curated (PR #222)

451. PI phospholipase B (1-16:1, 2-16:1), cell envelope, EC 3.1.1.5
   1-phosphatidyl-1D-myo-inositol (1-16:1, 2-16:1) + H2O -> H+ + palmitoleate + 1-acylglycerophosphoinositol (16:1)  (cell envelope)
   Genes: PLB3
   Evidence: PMID 22345606

452. LPI phospholipase B (16:1), cell envelope, EC 3.1.1.5
   H2O + 1-acylglycerophosphoinositol (16:1) -> 2 H+ + palmitoleate + 1-(sn-glycero-3-phospho)-1D-myo-inositol  (cell envelope)
   Genes: PLB3
   Evidence: PMID 22345606
   Note: model.S(600,1753) curated (PR #222)

453. PI phospholipase B (1-18:0, 2-16:1), cell envelope, EC 3.1.1.5
   1-phosphatidyl-1D-myo-inositol (1-18:0, 2-16:1) + H2O -> H+ + palmitoleate + 1-acylglycerophosphoinositol (18:0)  (cell envelope)
   Genes: PLB3
   Evidence: PMID 22345606

454. LPI phospholipase B (18:0), cell envelope, EC 3.1.1.5
   H2O + 1-acylglycerophosphoinositol (18:0) -> 2 H+ + stearate + 1-(sn-glycero-3-phospho)-1D-myo-inositol  (cell envelope)
   Genes: PLB3
   Evidence: PMID 22345606
   Note: model.S(600,1754) curated (PR #222)

455. PI phospholipase B (1-18:1, 2-16:1), cell envelope, EC 3.1.1.5
   1-phosphatidyl-1D-myo-inositol (1-18:1, 2-16:1) + H2O -> H+ + palmitoleate + 1-acylglycerophosphoinositol (18:1)  (cell envelope)
   Genes: PLB3
   Evidence: PMID 22345606

456. LPI phospholipase B (18:1), cell envelope, EC 3.1.1.5
   H2O + 1-acylglycerophosphoinositol (18:1) -> 2 H+ + oleate + 1-(sn-glycero-3-phospho)-1D-myo-inositol  (cell envelope)
   Genes: PLB3
   Evidence: PMID 22345606
   Note: model.S(600,1755) curated (PR #222)

457. PI phospholipase B (1-16:0, 2-18:1), cell envelope, EC 3.1.1.5
   1-phosphatidyl-1D-myo-inositol (1-16:0, 2-18:1) + H2O -> H+ + oleate + 1-acylglycerophosphoinositol (16:0)  (cell envelope)
   Genes: PLB3
   Evidence: PMID 22345606

458. PI phospholipase B (1-16:1, 2-18:1), cell envelope, EC 3.1.1.5
   1-phosphatidyl-1D-myo-inositol (1-16:1, 2-18:1) + H2O -> H+ + oleate + 1-acylglycerophosphoinositol (16:1)  (cell envelope)
   Genes: PLB3
   Evidence: PMID 22345606

459. PI phospholipase B (1-18:0, 2-18:1), cell envelope, EC 3.1.1.5
   1-phosphatidyl-1D-myo-inositol (1-18:0, 2-18:1) + H2O -> H+ + oleate + 1-acylglycerophosphoinositol (18:0)  (cell envelope)
   Genes: PLB3
   Evidence: PMID 22345606

460. PI phospholipase B (1-18:1, 2-18:1), cell envelope, EC 3.1.1.5
   1-phosphatidyl-1D-myo-inositol (1-18:1, 2-18:1) + H2O -> H+ + oleate + 1-acylglycerophosphoinositol (18:1)  (cell envelope)
   Genes: PLB3
   Evidence: PMID 22345606

461. PC phospholipase D (1-16:0, 2-16:1), cell envelope, EC 3.1.4.4
   H+ + phosphatidylcholine (1-16:0, 2-16:1) + H2O -> choline + phosphatidate (1-16:0, 2-16:1)  (cell envelope)
   Genes: SPO14
   Evidence: PMID 22345606
   Note: model.S(600,1778) curated (PR #222)

462. PC phospholipase D (1-16:1, 2-16:1), cell envelope, EC 3.1.4.4
   H+ + H2O + phosphatidylcholine (1-16:1, 2-16:1) -> choline + phosphatidate (1-16:1, 2-16:1)  (cell envelope)
   Genes: SPO14
   Evidence: PMID 22345606
   Note: model.S(600,1779) curated (PR #222)

463. PC phospholipase D (1-18:0, 2-16:1), cell envelope, EC 3.1.4.4
   H+ + H2O + phosphatidylcholine (1-18:0, 2-16:1) -> choline + phosphatidate (1-18:0, 2-16:1)  (cell envelope)
   Genes: SPO14
   Evidence: PMID 22345606
   Note: model.S(600,1780) curated (PR #222)

464. PC phospholipase D (1-18:1, 2-16:1), cell envelope, EC 3.1.4.4
   H+ + H2O + phosphatidylcholine (1-18:1, 2-16:1) -> choline + phosphatidate (1-18:1, 2-16:1)  (cell envelope)
   Genes: SPO14
   Evidence: PMID 22345606
   Note: model.S(600,1781) curated (PR #222)

465. PC phospholipase D (1-16:0, 2-18:1), cell envelope, EC 3.1.4.4
   H+ + H2O + phosphatidylcholine (1-16:0, 2-18:1) -> choline + phosphatidate (1-16:0, 2-18:1)  (cell envelope)
   Genes: SPO14
   Evidence: PMID 22345606
   Note: model.S(600,1782) curated (PR #222)

466. PC phospholipase D (1-16:1, 2-18:1), cell envelope, EC 3.1.4.4
   H+ + H2O + phosphatidylcholine (1-16:1, 2-18:1) -> choline + phosphatidate (1-16:1, 2-18:1)  (cell envelope)
   Genes: SPO14
   Evidence: PMID 22345606
   Note: model.S(600,1783) curated (PR #222)

467. PC phospholipase D (1-18:0, 2-18:1), cell envelope, EC 3.1.4.4
   H+ + H2O + phosphatidylcholine (1-18:0, 2-18:1) -> choline + phosphatidate (1-18:0, 2-18:1)  (cell envelope)
   Genes: SPO14
   Evidence: PMID 22345606
   Note: model.S(600,1784) curated (PR #222)

468. PC phospholipase D (1-18:1, 2-18:1), cell envelope, EC 3.1.4.4
   H+ + H2O + phosphatidylcholine (1-18:1, 2-18:1) -> choline + phosphatidate (1-18:1, 2-18:1)  (cell envelope)
   Genes: SPO14
   Evidence: PMID 22345606
   Note: model.S(600,1785) curated (PR #222)

469. Putative esterase YMR210W (EC 3.1.1.-)
   H2O + 1-oleoyl-sn-glycerol -> glycerol + H+ + oleate  (cytoplasm)
   Genes: MGL2
   Note: added after new annotation (PR #142)

470. glycerol-3-phosphate dehydrogenase (fad), EC 1.1.5.3
   FAD + glycerol 3-phosphate + H+ -> dihydroxyacetone phosphate + FADH2  (mitochondrion)
   Genes: GUT2
   KEGG R00848; MetaNetX MNXR99875
   Note: model.S(606,384) curated (PR #222)

471. glycerol-3-phosphate dehydrogenase (NAD), EC 1.1.1.8
   dihydroxyacetone phosphate + H+ + NADH -> glycerol 3-phosphate + NAD  (mitochondrion)
   Genes: GPD2
   KEGG R00842; MetaNetX MNXR99876